One subsystem of EMBL GEMs Succiniclasticum ruminis DSM 9236, a genome-scale metabolic model of Succiniclasticum ruminis DSM 9236: 91 reactions and 67 genes.
The model file names no subsystems; reactions are grouped by the subsystem or pathway that their identifiers have in BiGG, VMH, KEGG or MetaCyc, so a group may be only a fragment of its pathway.

1. 4-aminobenzoate synthase, EC 4.1.3.38
   4-amino-4-deoxychorismate → 4-Aminobenzoate + H+ + Pyruvate  (cytosol)
   Genes: WP_093913625.1

2. Dihydropteroate synthase, EC 2.5.1.15
   4-Aminobenzoate + 6-hydroxymethyl-dihydropterin pyrophosphate → Dihydropteroate + Diphosphate  (cytosol)

3. Dihydrofolate synthase, EC 6.3.2.17
   ATP + Dihydropteroate + L-Glutamate → ADP + 7,8-Dihydrofolate + H+ + Phosphate  (cytosol)
   Genes: WP_093912436.1

4. Dihydrofolate reductase, EC 1.5.1.3
   7,8-Dihydrofolate + H+ + NADPH ⇌ NADP+ + 5,6,7,8-Tetrahydrofolate  (cytosol)

5. 1-deoxy-D-xylulose 5-phosphate synthase, EC 2.2.1.7
   Glyceraldehyde 3-phosphate + H+ + Pyruvate → CO2 + 1-deoxy-D-xylulose 5-phosphate  (cytosol)
   Genes: WP_093913637.1

6. 1-deoxy-D-xylulose reductoisomerase, EC 1.1.1.267
   1-deoxy-D-xylulose 5-phosphate + H+ + NADPH → 2-C-methyl-D-erythritol 4-phosphate + NADP+  (cytosol)
   Genes: WP_093912660.1

7. 2-C-methyl-D-erythritol 4-phosphate cytidylyltransferase, EC 2.7.7.60
   2-C-methyl-D-erythritol 4-phosphate + CTP + H+ → 4-(cytidine 5'-diphospho)-2-C-methyl-D-erythritol + Diphosphate  (cytosol)
   Genes: WP_093912316.1

8. 4-(cytidine 5'-diphospho)-2-C-methyl-D-erythritol kinase, EC 2.7.1.148
   4-(cytidine 5'-diphospho)-2-C-methyl-D-erythritol + ATP → 2-phospho-4-(cytidine 5'-diphospho)-2-C-methyl-D-erythritol + ADP + H+  (cytosol)
   Genes: WP_093913747.1

9. 2-C-methyl-D-erythritol 2,4-cyclodiphosphate synthase, EC 4.6.1.12
   2-phospho-4-(cytidine 5'-diphospho)-2-C-methyl-D-erythritol → 2-C-methyl-D-erythritol 2,4-cyclodiphosphate + CMP  (cytosol)
   Genes: WP_093912315.1

10. Pyridoxine 5'-phosphate synthase
   1-deoxy-D-xylulose 5-phosphate + NAD+ + O-Phospho-4-hydroxy-L-threonine → CO2 + H+ + 2 H2O + NADH + Pyridoxine 5'-phosphate + Phosphate  (cytosol)

11. Pyridoxine 5'-phosphate oxidase, EC 1.4.3.5
   O2 + Pyridoxine 5'-phosphate → Hydrogen peroxide + Pyridoxal 5'-phosphate  (cytosol)
   Genes: WP_093913437.1

12. Pyridoxal 5-phosphate phosphatase, EC 3.1.3.74
   H2O + Pyridoxal 5'-phosphate → Phosphate + Pyridoxal  (cytosol)
   Genes: WP_093913962.1 or WP_093914246.1

13. Pyridoxal kinase, EC 2.7.1.35
   ATP + Pyridoxal → ADP + H+ + Pyridoxal 5'-phosphate  (cytosol)

14. Pyridoxine 5-phosphate phosphatase, EC 3.1.3.74
   H2O + Pyridoxine 5'-phosphate → Phosphate + Pyridoxine  (cytosol)
   Genes: WP_093913962.1 or WP_093914246.1

15. Thiazole phosphate synthesis
   ATP + L-Cysteine + 1-deoxy-D-xylulose 5-phosphate + L-Tyrosine → 4-Methyl-5-(2-phosphoethyl)-thiazole + L-Alanine + AMP + CO2 + H+ + H2O + Diphosphate + 4-Hydroxy-benzyl alcohol  (cytosol)
   Genes: WP_093913573.1

16. Thiamine-phosphate diphosphorylase, EC 2.5.1.3
   2-Methyl-4-amino-5-hydroxymethylpyrimidine diphosphate + 4-Methyl-5-(2-phosphoethyl)-thiazole + H+ → Diphosphate + Thiamin monophosphate  (cytosol)
   Genes: WP_093913643.1 or WP_093913647.1

17. Thiamine-phosphate kinase, EC 2.7.4.16
   ATP + Thiamin monophosphate → ADP + Thiamine diphosphate  (cytosol)

18. 4-amino-2-methyl-5-phosphomethylpyrimidine synthetase
   5-amino-1-(5-phospho-D-ribosyl)imidazole + H2O + NAD+ → 4-Amino-2-methyl-5-phosphomethylpyrimidine + 2 Formate + 3 H+ + NADH  (cytosol)
   Genes: WP_093914210.1

19. Phosphomethylpyrimidine kinase, EC 2.7.4.7
   4-Amino-2-methyl-5-phosphomethylpyrimidine + ATP → 2-Methyl-4-amino-5-hydroxymethylpyrimidine diphosphate + ADP  (cytosol)
   Genes: WP_093912610.1 or WP_093913643.1

20. Aspartate 1-decarboxylase, EC 4.1.1.15
   L-Aspartate + H+ → Beta-Alanine + CO2  (cytosol)
   Genes: WP_093912920.1

21. Pantothenate synthase, EC 6.3.2.1
   Beta-Alanine + ATP + (R)-Pantoate → AMP + H+ + (R)-Pantothenate + Diphosphate  (cytosol)
   Genes: WP_093912919.1 or WP_093913659.1

22. Pantothenate kinase, EC 2.7.1.33
   ATP + (R)-Pantothenate → D-4'-Phosphopantothenate + ADP + H+  (cytosol)
   Genes: WP_093914261.1

23. Phosphopantothenate-cysteine ligase, EC 6.3.2.5
   D-4'-Phosphopantothenate + CTP + L-Cysteine → N-((R)-4-Phosphopantothenoyl)-L-cysteine + CMP + H+ + Diphosphate  (cytosol)
   Genes: WP_093913857.1

24. Phosphopantothenoylcysteine decarboxylase, EC 4.1.1.36
   N-((R)-4-Phosphopantothenoyl)-L-cysteine + H+ → CO2 + Pantetheine 4'-phosphate  (cytosol)
   Genes: WP_093913857.1

25. Pantetheine-phosphate adenylyltransferase, EC 2.7.7.3
   ATP + H+ + Pantetheine 4'-phosphate → Dephospho-CoA + Diphosphate  (cytosol)
   Genes: WP_093913099.1

26. Dephospho-CoA kinase, EC 2.7.1.24
   ATP + Dephospho-CoA → ADP + CoA + H+  (cytosol)
   Genes: WP_093913464.1

27. Biotin synthase, EC 2.8.1.6
   Dethiobiotin + 2 Sulfur ⇌ Biotin + Hydrogen sulfide  (cytosol)
   Genes: WP_093913613.1

28. Biotin synthase, EC 2.8.1.6
   S-Adenosyl-L-methionine + Dethiobiotin + Sulfur → Biotin + 5'-Deoxyadenosine + H+ + L-Methionine  (cytosol)
   Genes: WP_093912916.1

29. 5'-deoxyadenosine nuclosidase
   5'-Deoxyadenosine + H2O → 5'-deoxyribose + Adenine  (cytosol)

30. 3,4-Dihydroxy-2-butanone-4-phosphate synthase, EC 4.1.99.12
   D-Ribulose 5-phosphate → 3,4-dihydroxy-2-butanone 4-phosphate + Formate + H+  (cytosol)
   Genes: WP_093914158.1

31. Riboflavin synthase, EC 2.5.1.78
   4-(1-D-Ribitylamino)-5-aminouracil + 3,4-dihydroxy-2-butanone 4-phosphate → 6,7-Dimethyl-8-(1-D-ribityl)lumazine + 2 H2O + Phosphate  (cytosol)
   Genes: WP_093914146.1 or (WP_093914145.1 and WP_093914146.1)

32. Riboflavin synthase, EC 2.5.1.9
   2 6,7-Dimethyl-8-(1-D-ribityl)lumazine → 4-(1-D-Ribitylamino)-5-aminouracil + Riboflavin  (cytosol)
   Genes: WP_093914145.1 or WP_093914146.1 or (WP_093914145.1 and WP_093914146.1)

33. Riboflavin kinase, EC 2.7.1.26
   ATP + Riboflavin → ADP + FMN + H+  (cytosol)
   Genes: WP_093912673.1 or WP_093913086.1

34. FMN adenylyltransferase, EC 2.7.7.2
   ATP + FMN + H+ → FAD + Diphosphate  (cytosol)
   Genes: WP_093912673.1

35. 2,3-dihydroxybenzoylserine hydrolase
   2,3-dihydroxybenzoylserine + H2O → 2,3-Dihydroxybenzoate + L-Serine  (cytosol)

36. 2,3-dihydroxybenzoate adenylate synthase, EC 2.7.7.58
   2,3-Dihydroxybenzoate + ATP + H+ → (2,3-Dihydroxybenzoyl)adenylate + Diphosphate  (cytosol)

37. Enterochelin synthase
   3 (2,3-Dihydroxybenzoyl)adenylate + 3 L-seryl-AMP → 6 AMP + Enterochelin + 6 H+  (cytosol)

38. (L-seryl)adenylate synthase
   ATP + H+ + L-Serine ⇌ Diphosphate + L-seryl-AMP  (cytosol)
   Genes: WP_093913313.1

39. 1-hydroxy-2-methyl-2-(E)-butenyl 4-diphosphate reductase (dmpp), EC 1.17.1.2
   H+ + 1-hydroxy-2-methyl-2-(E)-butenyl 4-diphosphate + NADH → Dimethylallyl diphosphate + H2O + NAD+  (cytosol)
   Genes: WP_093913661.1

40. Dimethylallyltranstransferase, EC 2.5.1.1
   Dimethylallyl diphosphate + Isopentenyl diphosphate → Geranyl diphosphate + Diphosphate  (cytosol)
   Genes: WP_093913636.1

41. Geranyltranstransferase, EC 2.5.1.10
   Geranyl diphosphate + Isopentenyl diphosphate → Farnesyl diphosphate + Diphosphate  (cytosol)
   Genes: WP_093913636.1

42. Octaprenyl pyrophosphate synthase, EC 2.5.1.90
   Farnesyl diphosphate + 5 Isopentenyl diphosphate → All-trans-Octaprenyl diphosphate + 5 Diphosphate  (cytosol)

43. 1,4-dihydroxy-2-naphthoate octaprenyltransferase
   1,4-Dihydroxy-2-naphthoate + All-trans-Octaprenyl diphosphate → 2-Demethylmenaquinone 8 + CO2 + H+ + Diphosphate  (cytosol)

44. S-adenosylmethione:2-demethylmenaquinone methyltransferase
   2-Demethylmenaquinone 8 + S-Adenosyl-L-methionine → S-Adenosyl-L-homocysteine + H+ + Menaquinone 8  (cytosol)

45. Undecaprenyl diphosphate synthase, EC 2.5.1, 2.5.1.31, 2.5.1.
   Farnesyl diphosphate + 8 Isopentenyl diphosphate → 8 Diphosphate + Undecaprenyl diphosphate  (cytosol)
   Genes: WP_093912658.1

46. Isopentenyl-diphosphate D-isomerase, EC 5.3.3.2
   Isopentenyl diphosphate ⇌ Dimethylallyl diphosphate  (cytosol)
   Genes: WP_093913662.1

47. Erythrose 4-phosphate dehydrogenase, EC 1.2.1.72
   D-Erythrose 4-phosphate + H2O + NAD+ ⇌ 4-Phospho-D-erythronate + 2 H+ + NADH  (cytosol)
   Genes: WP_093913064.1

48. Erythronate 4-phosphate (4per) dehydrogenase, EC 1.1.1.290
   4-Phospho-D-erythronate + NAD+ ⇌ H+ + NADH + 2-Oxo-3-hydroxy-4-phosphobutanoate  (cytosol)
   Genes: WP_093912377.1

49. O-Phospho-4-hydroxy-L-threonine:2-oxoglutarate aminotransferase, EC 2.6.1.52
   L-Glutamate + 2-Oxo-3-hydroxy-4-phosphobutanoate ⇌ 2-Oxoglutarate + O-Phospho-4-hydroxy-L-threonine  (cytosol)
   Genes: WP_093912260.1

50. 4-Hydroxy-L-threonine synthase, EC 4.2.3.1
   H2O + O-Phospho-4-hydroxy-L-threonine → 4-Hydroxy-L-threonine + Phosphate  (cytosol)
   Genes: WP_093912652.1 or WP_093914187.1

51. 4-Hydroxy-L-threonine kinase, EC 2.7.1
   4-Hydroxy-L-threonine + ATP → ADP + H+ + O-Phospho-4-hydroxy-L-threonine  (cytosol)

52. GTP cyclohydrolase I, EC 3.5.4.16
   GTP + H2O → 2-Amino-4-hydroxy-6-(erythro-1,2,3-trihydroxypropyl)dihydropteridine triphosphate + Formate + H+  (cytosol)
   Genes: WP_093913063.1 or WP_093913115.1

53. Dihydroneopterin triphosphate pyrophosphatase, EC 3.6.1.67
   2-Amino-4-hydroxy-6-(erythro-1,2,3-trihydroxypropyl)dihydropteridine triphosphate + H2O → Dihydroneopterin monophosphate + H+ + Diphosphate  (cytosol)
   Genes: WP_093913543.1 or WP_093914394.1

54. Dihydroneopterin monophosphate dephosphorylase, EC 3.6.1.-
   Dihydroneopterin monophosphate + H2O → Dihydroneopterin + Phosphate  (cytosol)
   Genes: WP_093913543.1

55. Dihydroneopterin aldolase reversible, EC 4.1.2.25
   Dihydroneopterin ⇌ 6-hydroxymethyl dihydropterin + Glycolaldehyde  (cytosol)
   Genes: WP_093913553.1

56. 6-hydroxymethyl-dihydropterin pyrophosphokinase, EC 2.7.6.3
   6-hydroxymethyl dihydropterin + ATP → 6-hydroxymethyl-dihydropterin pyrophosphate + AMP + H+  (cytosol)
   Genes: WP_093913182.1

57. GTP cyclohydrolase II (25drapp), EC 3.5.4.25
   GTP + 3 H2O → 2,5-Diamino-6-(ribosylamino)-4-(3H)-pyrimidinone 5'-phosphate + Formate + 2 H+ + Diphosphate  (cytosol)
   Genes: WP_093914158.1

58. Diaminohydroxyphosphoribosylaminopryrimidine deaminase (25drapp), EC 3.5.4.26
   2,5-Diamino-6-(ribosylamino)-4-(3H)-pyrimidinone 5'-phosphate + H+ + H2O → 5-Amino-6-(5'-phosphoribosylamino)uracil + Ammonium  (cytosol)
   Genes: WP_093914144.1

59. 5-amino-6-(5-phosphoribosylamino)uracil reductase, EC 1.1.1.193
   5-Amino-6-(5'-phosphoribosylamino)uracil + H+ + NADPH → 5-Amino-6-(5'-phosphoribitylamino)uracil + NADP+  (cytosol)
   Genes: WP_093914144.1

60. Pyrimidine phosphatase, EC 3.1.3.-
   5-Amino-6-(5'-phosphoribitylamino)uracil + H2O → 4-(1-D-Ribitylamino)-5-aminouracil + Phosphate  (cytosol)

61. GTP diphosphokinase, EC 2.7.6.5
   ATP + GTP → AMP + Guanosine 3'-diphosphate 5'-triphosphate + H+  (cytosol)
   Genes: WP_093913157.1 or WP_093914375.1

62. Guanosine 3'-diphosphate 5'-triphosphate 3'-diphosphatase, EC 3.1.7.2
   Guanosine 3'-diphosphate 5'-triphosphate + H2O → GTP + Diphosphate  (cytosol)

63. Hydroxymethylpyrimidine kinase (ATP), EC 2.7.1.49
   4-Amino-5-hydroxymethyl-2-methylpyrimidine + ATP → 4-Amino-2-methyl-5-phosphomethylpyrimidine + ADP + H+  (cytosol)
   Genes: WP_093912610.1 or WP_093913643.1

64. 1-hydroxy-2-methyl-2-(E)-butenyl 4-diphosphate reductase (ipdp), EC 1.17.1.2
   H+ + 1-hydroxy-2-methyl-2-(E)-butenyl 4-diphosphate + NADH → H2O + Isopentenyl diphosphate + NAD+  (cytosol)
   Genes: WP_093913661.1

65. 3-methyl-2-oxobutanoate hydroxymethyltransferase, EC 2.1.2.11
   3-Methyl-2-oxobutanoate + H2O + 5,10-Methylenetetrahydrofolate → 2-Dehydropantoate + 5,6,7,8-Tetrahydrofolate  (cytosol)

66. 2-dehydropantoate 2-reductase, EC 1.1.1.169
   2-Dehydropantoate + H+ + NADPH → NADP+ + (R)-Pantoate  (cytosol)
   Genes: WP_093914002.1 or WP_093914308.1

67. NAD diphosphatase, EC 3.6.1.9
   H2O + NAD+ → AMP + 2 H+ + NMN  (cytosol)
   Genes: WP_093912498.1

68. Nicotinamide-nucleotide adenylyltransferase, EC 2.7.7.18
   ATP + H+ + NMN → NAD+ + Diphosphate  (cytosol)
   Genes: WP_093912415.1

69. NAD kinase, EC 2.7.1.23
   ATP + NAD+ → ADP + H+ + NADP+  (cytosol)
   Genes: WP_093913639.1

70. NAD synthase (nh3), EC 6.3.1.5
   ATP + Deamino-NAD+ + Ammonium → AMP + H+ + NAD+ + Diphosphate  (cytosol)
   Genes: WP_093912650.1

71. Nicotinamidase, EC 3.5.1.19
   H2O + Nicotinamide → Nicotinate + Ammonium  (cytosol)
   Genes: WP_093913222.1

72. Naphthoate synthase, EC 4.1.3.36
   O-Succinylbenzoyl-CoA → CoA + 1,4-Dihydroxy-2-naphthoate  (cytosol)

73. Octanoate non-lipoylated apo domain ligase
   ATP + H+ + Octanoate (n-C8:0) → AMP + Octanoate (protein bound) + Diphosphate  (cytosol)

74. Lipoate synthase
   [4Fe-4S] iron-sulfur cluster + 2 S-Adenosyl-L-methionine + H+ + NAD+ + Octanoate (protein bound) → [2Fe-2S] iron-sulfur cluster + 2 5'-Deoxyadenosine + 2 Fe2+ + Lipoate (protein bound) + 2 L-Methionine + NADH  (cytosol)

75. Biotin synthase
   [2Fe-2S] iron-sulfur cluster + S-Adenosyl-L-methionine + Dethiobiotin → [2Fe-1S] desulfurated iron-sulfur cluster + Biotin + 5'-Deoxyadenosine + H+ + L-Methionine  (cytosol)
   Genes: WP_093912916.1

76. ISC [2Fe-2S] regeneration
   [2Fe-1S] desulfurated iron-sulfur cluster + IscS with bound sulfur + IscU scaffold protein → 4 H+ + IscS sulfur acceptor protein + IscU with bound [2Fe-2S] cluster  (cytosol)
   Genes: WP_093912912.1 and WP_093913044.1

77. ISC Cysteine desulfuration
   L-Cysteine + IscS sulfur acceptor protein → L-Alanine + IscS with bound sulfur  (cytosol)
   Genes: WP_093913044.1

78. ISC [2Fe-2S] Synthesis II
   FADH2 + 2 Fe2+ + 2 IscS with bound sulfur + IscU with bound [2Fe-2S] cluster → FAD + 6 H+ + 2 IscS sulfur acceptor protein + IscU with two bound [2Fe-2S] clusters  (cytosol)
   Genes: WP_093912912.1 and WP_093913044.1

79. ISC [4Fe-4S] Reduction
   FADH2 + 2 H+ + IscU with two bound [2Fe-2S] clusters → FAD + IscU with bound [4Fe-4S] cluster  (cytosol)
   Genes: WP_093912912.1 or (WP_093912912.1 and WP_093913044.1)

80. ISC [4Fe-4S] Transfer
   4 H+ + IscU with bound [4Fe-4S] cluster → [4Fe-4S] iron-sulfur cluster + IscU scaffold protein  (cytosol)
   Genes: WP_093912912.1 and WP_093913044.1

81. ISC [2Fe-2S] Transfer
   4 H+ + IscU with bound [2Fe-2S] cluster → [2Fe-2S] iron-sulfur cluster + IscU scaffold protein  (cytosol)
   Genes: WP_093912912.1 and WP_093913044.1

82. Sirohydrochlorin ferrochelatase, EC 4.99.1.4
   Fe2+ + Sirohydrochlorin → 3 H+ + Siroheme  (cytosol)
   Genes: WP_093912602.1

83. Ribosylnicotinamide kinase, EC 2.7.1.22
   ATP + N Ribosylnicotinamide C11H15N2O5 → ADP + H+ + NMN  (cytosol)

84. Glutamate-1-semialdehyde aminotransferase, EC 5.4.3.8
   L-Glutamate 1-semialdehyde ⇌ 5-Amino-4-oxopentanoate  (cytosol)
   Genes: WP_093912598.1

85. Porphobilinogen synthase, EC 4.2.1.24
   2 5-Amino-4-oxopentanoate → H+ + 2 H2O + Porphobilinogen  (cytosol)
   Genes: WP_093912599.1

86. Hydroxymethylbilane synthase, EC 4.3.1.8
   H2O + 4 Porphobilinogen → Hydroxymethylbilane + 4 Ammonium  (cytosol)
   Genes: WP_093912600.1

87. Uroporphyrinogen-III synthase, EC 4.2.1.75
   Hydroxymethylbilane → H2O + Uroporphyrinogen III  (cytosol)
   Genes: WP_093912839.1

88. Uroporphyrinogen methyltransferase, EC 2.1.1.107
   2 S-Adenosyl-L-methionine + Uroporphyrinogen III → 2 S-Adenosyl-L-homocysteine + Dihydrosirohydrochlorin + H+  (cytosol)
   Genes: WP_093912839.1

89. Sirohydrochlorin dehydrogenase (NAD), EC 1.3.1.76
   Dihydrosirohydrochlorin + NAD+ → H+ + NADH + Sirohydrochlorin  (cytosol)
   Genes: WP_093912602.1

90. Glutamyl-tRNA reductase, EC 1.2.1.70
   L-Glutamyl-tRNA(Glu) + H+ + NADPH → L-Glutamate 1-semialdehyde + NADP+ + TRNA (Glu)  (cytosol)
   Genes: WP_093912601.1 or WP_093914264.1

91. Glutamyl-tRNA synthetase, EC 6.1.1.24
   ATP + L-Glutamate + TRNA (Glu) → AMP + L-Glutamyl-tRNA(Glu) + Diphosphate  (cytosol)
   Genes: WP_093912314.1 or WP_093913163.1 or WP_093913224.1

Genes: WP_093912652.1, WP_093914187.1, WP_093913625.1, WP_093914210.1, WP_093914144.1, WP_093912920.1, WP_093913613.1, WP_093912916.1, WP_093913747.1, WP_093914158.1, WP_093912436.1, WP_093913553.1, WP_093913636.1, WP_093913661.1, WP_093913543.1, WP_093914394.1, WP_093913464.1, WP_093914002.1, WP_093914308.1, WP_093912660.1, WP_093913637.1, WP_093913064.1, WP_093912673.1, WP_093912598.1, WP_093912601.1, WP_093914264.1, WP_093912314.1, WP_093913163.1, WP_093913224.1, WP_093913063.1, WP_093913115.1, WP_093913157.1, WP_093914375.1, WP_093912600.1, WP_093912610.1, WP_093913643.1, WP_093913182.1, WP_093912912.1, WP_093913044.1, WP_093913662.1, WP_093912315.1, WP_093912316.1, WP_093912498.1, WP_093913639.1, WP_093912650.1, WP_093912415.1, WP_093913222.1, WP_093912260.1, WP_093912919.1, WP_093913659.1, WP_093913437.1, WP_093913962.1, WP_093914246.1, WP_093912377.1, WP_093914261.1, WP_093912599.1, WP_093913857.1, WP_093913099.1, WP_093913086.1, WP_093914146.1, WP_093914145.1, WP_093913313.1, WP_093912602.1, WP_093913573.1, WP_093913647.1, WP_093912658.1, WP_093912839.1

Subsystem: Cofactor and Prosthetic Group Biosynthesis